Cardiolipin Biosynthesis CL(20:2(11Z,14Z)/20:2(11Z,14Z)/22:5(4Z,7Z,10Z,13Z,16Z)/18:2(9Z,12Z)) (SMP0329738)

Organism: Mus musculus
Category: Metabolite Pathway / Metabolic

Summary:
Cardiolipin (CL) is an important component of the inner mitochondrial membrane where it constitutes about 20% of the total lipid composition. It is essential for the optimal function of numerous enzymes that are involved in mitochondrial energy metabolism (Wikipedia). Cardiolipin biosynthesis occurs mainly in the mitochondria, but there also exists an alternative synthesis route for CDP-diacylglycerol that takes place in the endoplasmic reticulum. This second route may supplement this pathway. All membrane-localized enzymes are coloured dark green in the image. First, dihydroxyacetone phosphate (or glycerone phosphate) from glycolysis is used by the cytosolic enzyme glycerol-3-phosphate dehydrogenase [NAD(+)] to synthesize sn-glycerol 3-phosphate. Second, the mitochondrial outer membrane enzyme glycerol-3-phosphate acyltransferase esterifies an acyl-group to the sn-1 position of sn-glycerol 3-phosphate to form 1-acyl-sn-glycerol 3-phosphate (lysophosphatidic acid or LPA). Third, the enzyme 1-acyl-sn-glycerol-3-phosphate acyltransferase converts LPA into phosphatidic acid (PA or 1,2-diacyl-sn-glycerol 3-phosphate) by esterifying an acyl-group to the sn-2 position of the glycerol backbone. PA is then transferred to the inner mitochondrial membrane to continue cardiolipin synthesis. Fourth, magnesium-dependent phosphatidate cytidylyltransferase catalyzes the conversion of PA into CDP-diacylglycerol. Fifth, CDP-diacylglycerol--glycerol-3-phosphate 3-phosphatidyltransferase synthesizes phosphatidylglycerophosphate (PGP). Sixth, phosphatidylglycerophosphatase and protein-tyrosine phosphatase dephosphorylates PGP to form phosphatidylglycerol (PG). Last, cardiolipin synthase catalyzes the synthesis of cardiolipin by transferring a phosphatidyl group from a second CDP-diacylglycerol to PG. It requires a divalent metal cation cofactor.

References:
PMID 3027100, PMID 3755721, PMID 3015943, PMID 1721057, PMID 16682971, PMID 16141072